Pathway: Metabolic pathways - Salvia miltiorrhiza (redroot sage) (part 7 of 10)
KEGG pathway smil01100
Organism: Salvia miltiorrhiza (redroot sage) (Eukaryotes > Plants > Eudicots > Mint family)
The steps and any description are KEGG's general ones. This genome's genes are matched to them by orthology.
Only part of this genome's gene assignments is listed here.

Further reactions
  Acetaldehyde <=> Acetate. Acetaldehyde + NAD+ + H2O <=> Acetate + NADH + H+ (R00710, EC 1.2.1.3). Catalysed by aldehyde dehydrogenase (NAD+): 130986696, 130986702, 130992606, 130993649, 131011863, 131014047, 131014069, 131021187; aldehyde dehydrogenase family 7 member A1: 131004093.
  (R)-Lactate <=> Methylglyoxal. (R)-Lactate <=> Methylglyoxal + H2O (R09796, EC 4.2.1.130). Catalysed by D-lactate dehydratase: 131023740.
  Pyruvate <=> (R)-Lactate. (R)-Lactate + 2 Ferricytochrome c <=> Pyruvate + 2 Ferrocytochrome c + 2 H+ (R00197, EC 1.1.2.4). Catalysed by D-lactate dehydrogenase (cytochrome): 130997108.
  Acetyl phosphate <=> Acetate. Acetyl phosphate + H2O <=> Acetate + Orthophosphate (R00317, EC 3.6.1.7). Catalysed by acylphosphatase: 131020517.
  Pyruvate <=> Acetyl-CoA. Pyruvate + CoA + NAD+ <=> Acetyl-CoA + CO2 + NADH + H+ (R00209, EC 1.2.1.104). Catalysed by pyruvate dehydrogenase E1 component subunit alpha: 130993721, 131004227, 131025258; pyruvate dehydrogenase E1 component subunit beta: 130985192, 130987878, 131020196, 131026448; dihydrolipoyl dehydrogenase: 130997493, 131003128, 131021055, 131021059; pyruvate dehydrogenase E2 component (dihydrolipoyllysine-residue acetyltransferase): 130986344, 130991178, 131010070, 131010136, 131014763, 131025040.
  Pyruvate <=> (S)-Lactate. (S)-Lactate + NAD+ <=> Pyruvate + NADH + H+ (R00703, EC 1.1.1.27). Catalysed by L-lactate dehydrogenase: 131025007, 131025029.
  Pyruvate <=> L-Cysteine. L-Cysteine + H2O <=> Hydrogen sulfide + Pyruvate + Ammonia (R00782, EC 4.4.1.13, 4.4.1.28). Catalysed by cysteine-S-conjugate beta-lyase: 130991396, 130991400; L-cysteine desulfhydrase: 130989755, 131007216.
  L-Cystine <=> Thiocysteine. L-Cystine + H2O <=> Pyruvate + Ammonia + Thiocysteine (R02408, EC 4.4.1.13). Catalysed by cysteine-S-conjugate beta-lyase: 130991396, 130991400.
  L-Cysteate <=> 3-Sulfopyruvate. L-Cysteate + 2-Oxoglutarate <=> 3-Sulfopyruvate + L-Glutamate (R02433, EC 2.6.1.1). Catalysed by aspartate aminotransferase, chloroplastic: 131015595; aspartate aminotransferase, cytoplasmic: 130988336, 131003280, 131024931; aspartate aminotransferase, mitochondrial: 131012291.
  Pyruvate <=> Mercaptopyruvate. Mercaptopyruvate + Thioredoxin <=> Hydrogen sulfide + Pyruvate + Thioredoxin disulfide (R03105, EC 2.8.1.2). Catalysed by thiosulfate/3-mercaptopyruvate sulfurtransferase: 130986017.
  D-Cysteine <=> Pyruvate. D-Cysteine + H2O <=> Hydrogen sulfide + Ammonia + Pyruvate (R01874, EC 4.4.1.15). Catalysed by D-cysteine desulfhydrase: 130995528, 131019589, 131019590.
  3-Sulfinylpyruvate <=> 3-Sulfino-L-alanine. 3-Sulfino-L-alanine + 2-Oxoglutarate <=> 3-Sulfinylpyruvate + L-Glutamate (R02619, EC 2.6.1.1). Catalysed by aspartate aminotransferase, chloroplastic: 131015595; aspartate aminotransferase, cytoplasmic: 130988336, 131003280, 131024931; aspartate aminotransferase, mitochondrial: 131012291.
  L-Cysteine + [Enzyme]-cysteine <=> [Enzyme]-S-sulfanylcysteine. [Enzyme]-cysteine + L-Cysteine <=> [Enzyme]-S-sulfanylcysteine + L-Alanine (R07460, EC 2.8.1.7). Catalysed by cysteine desulfurase: 131001805.
  3-Sulfino-L-alanine <=> Hypotaurine. 3-Sulfino-L-alanine <=> Hypotaurine + CO2 (R02466, EC 4.1.1.15). Catalysed by glutamate decarboxylase: 131001579, 131001581, 131021971, 131026529.
  Taurine <=> L-Cysteate. L-Cysteate <=> Taurine + CO2 (R01682, EC 4.1.1.15). Catalysed by glutamate decarboxylase: 131001579, 131001581, 131021971, 131026529.
  Mercaptopyruvate <=> L-Cysteine. L-Cysteine + 2-Oxoglutarate <=> Mercaptopyruvate + Glutamate (R00896, EC 2.6.1.1). Catalysed by aspartate aminotransferase, chloroplastic: 131015595; aspartate aminotransferase, cytoplasmic: 130988336, 131003280, 131024931; aspartate aminotransferase, mitochondrial: 131012291.
  Phosphoenolpyruvate <=> Pyruvate. Nucleoside triphosphate + Pyruvate <=> NDP + Phosphoenolpyruvate (R02320, EC 2.7.1.40). Catalysed by pyruvate kinase: 130991310, 130992772, 130993229, 130993411, 130997909, 130999597, 131003251, 131005240, 131014594, 131014624, 131014762.
  Oxaloacetate <=> L-Aspartate. L-Aspartate + H2O + Oxygen <=> Oxaloacetate + Ammonia + Hydrogen peroxide (R00357, EC 1.4.3.16). Catalysed by L-aspartate oxidase: 130989387, 130989390.
  Glyoxylate <=> Glycolate. Glycolate + NAD+ <=> Glyoxylate + NADH + H+ (R00717, EC 1.1.1.29). Catalysed by glycerate dehydrogenase: 131013402, 131013433.
  2-Oxoglutarate <=> Succinyl-CoA. 2-Oxoglutarate + CoA + NAD+ <=> Succinyl-CoA + CO2 + NADH + H+ (R08549, EC 1.2.1.105). Catalysed by 2-oxoglutarate dehydrogenase E1 component: 131006829, 131022446; dihydrolipoyl dehydrogenase: 130997493, 131003128, 131021055, 131021059.
  trans,trans-Farnesyl diphosphate <=> delta-Cadinene. trans,trans-Farnesyl diphosphate <=> delta-Cadinene + Diphosphate (R02311, EC 4.2.3.13). Catalysed by (+)-delta-cadinene synthase: 131012416, 131026293, 131026294.
  trans,trans-Farnesyl diphosphate <=> Squalene. 2 trans,trans-Farnesyl diphosphate + NADPH + H+ <=> Squalene + 2 Diphosphate + NADP+ (R06223, EC 2.5.1.21). Catalysed by farnesyl-diphosphate farnesyltransferase: 131000996, 131005489.
  trans,trans-Farnesyl diphosphate <=> Nerolidol. trans,trans-Farnesyl diphosphate + H2O <=> Nerolidol + Diphosphate (R08374, EC 4.2.3.48). Catalysed by (3S,6E)-nerolidol synthase: 131008947, 131025409.
  Lanosterol <=> 4,4-Dimethyl-5alpha-cholesta-8,14,24-trien-3beta-ol. Lanosterol + 6 Reduced ferredoxin + 6 H+ + 3 Oxygen <=> 4,4-Dimethyl-5alpha-cholesta-8,14,24-trien-3beta-ol + Formate + 6 Oxidized ferredoxin + 4 H2O (R12323, EC 1.14.15.36). Catalysed by sterol 14alpha-demethylase: 131005592.
  Zymosterol <=> 5alpha-Cholesta-7,24-dien-3beta-ol (R04804, EC 5.3.3.5). Catalysed by cholestenol Delta-isomerase: 130999434.
  Desmosterol <=> Cholesterol. Cholesterol + NADP+ <=> Desmosterol + H+ + NADPH (R01457, EC 1.3.1.72). Catalysed by Delta24-sterol reductase: 131026292.
  7-Dehydrodesmosterol <=> 7-Dehydrocholesterol. 7-Dehydrodesmosterol + NADPH + H+ <=> 7-Dehydrocholesterol + NADP+ (R07507, EC 1.3.1.72). Catalysed by Delta24-sterol reductase: 131026292.
  Lathosterol <=> 5alpha-Cholesta-7,24-dien-3beta-ol. Lathosterol + NADP+ <=> 5alpha-Cholesta-7,24-dien-3beta-ol + NADPH + H+ (R05703, EC 1.3.1.72). Catalysed by Delta24-sterol reductase: 131026292.
  2-Methylpropanoyl-CoA <=> 2-Methylprop-2-enoyl-CoA. 2-Methylpropanoyl-CoA + Acceptor <=> 2-Methylprop-2-enoyl-CoA + Reduced acceptor (R02661, EC 1.3.8.7). Catalysed by acyl-CoA dehydrogenase: 131020999.
  2-Methylprop-2-enoyl-CoA <=> (S)-3-Hydroxyisobutyryl-CoA. 2-Methylprop-2-enoyl-CoA + H2O <=> (S)-3-Hydroxyisobutyryl-CoA (R04224, EC 4.2.1.17). Catalysed by enoyl-CoA hydratase: 131024248.
  (S)-3-Hydroxyisobutyryl-CoA <=> (S)-3-Hydroxyisobutyrate. (S)-3-Hydroxyisobutyryl-CoA + H2O <=> CoA + (S)-3-Hydroxyisobutyrate (R05064, EC 3.1.2.4). Catalysed by 3-hydroxyisobutyryl-CoA hydrolase: 131024879.
  (S)-3-Hydroxyisobutyrate <=> (S)-Methylmalonate semialdehyde. (S)-3-Hydroxyisobutyrate + NAD+ <=> (S)-Methylmalonate semialdehyde + NADH + H+ (R05066, EC 1.1.1.31). Catalysed by 3-hydroxyisobutyrate dehydrogenase: 131003267; 3-hydroxyisobutyrate/3-hydroxypropionate dehydrogenase: 130985108.
  (S)-Methylmalonate semialdehyde <=> Methylmalonate. (S)-Methylmalonate semialdehyde + NAD+ + H2O <=> Methylmalonate + NADH + H+ (R03869, EC 1.2.1.3). Catalysed by aldehyde dehydrogenase (NAD+): 130986696, 130986702, 130992606, 130993649, 131011863, 131014047, 131014069, 131021187; aldehyde dehydrogenase family 7 member A1: 131004093.
  2-Methylpropanoyl-CoA <=> [Dihydrolipoyllysine-residue (2-methylpropanoyl)transferase] S-(2-methylpropanoyl)dihydrolipoyllysine. 2-Methylpropanoyl-CoA + Enzyme N6-(dihydrolipoyl)lysine <=> CoA + [Dihydrolipoyllysine-residue (2-methylpropanoyl)transferase] S-(2-methylpropanoyl)dihydrolipoyllysine (R02662, EC 2.3.1.168). Catalysed by 2-oxoisovalerate dehydrogenase E2 component (dihydrolipoyl transacylase): 130991750.
  (9Z,12Z,15Z)-Octadecatrienoic acid <=> Phosphatidylcholine. Phosphatidylcholine + H2O <=> 1-Acyl-sn-glycero-3-phosphocholine + (9Z,12Z,15Z)-Octadecatrienoic acid (R07859, EC 3.1.1.4). Catalysed by secretory phospholipase A2: 131021351, 131021364; TAG lipase / steryl ester hydrolase / phospholipase A2 / LPA acyltransferase: 130990189, 131001540.
  Phosphatidylcholine <=> Phosphatidate. Phosphatidylcholine + H2O <=> Phosphatidate + Choline (R01310, EC 3.1.4.4). Catalysed by phospholipase D1/2: 130988293, 130988862, 130991639, 130992185, 130992295, 130993692, 130994642, 130994651, 130994653, 130995255, 130997476, 131001535, 131004219, 131008906, 131012981, 131021004, 131026071.
  (9Z,12Z,15Z)-Octadecatrienoic acid <=> Phosphatidylcholine. Phosphatidylcholine + H2O <=> 2-Acyl-sn-glycero-3-phosphocholine + (9Z,12Z,15Z)-Octadecatrienoic acid (R07860, EC 3.1.1.32). Catalysed by phospholipase A1: 131022817, 131022818, 131023617; phospholipase A1: 131001869, 131013042.
  Phenylpyruvate <=> 2-Hydroxyphenylacetate. Phenylpyruvate + Oxygen <=> 2-Hydroxyphenylacetate + CO2 (R01372, EC 1.13.11.27). Catalysed by 4-hydroxyphenylpyruvate dioxygenase: 130989668.
  2-Phenylacetamide <=> Phenylacetic acid. 2-Phenylacetamide + H2O <=> Phenylacetic acid + Ammonia (R02540, EC 3.5.1.4). Catalysed by amidase: 131005758.
  3-Fumarylpyruvate <=> Fumarate + Pyruvate. 3-Fumarylpyruvate + H2O <=> Fumarate + Pyruvate (R01085, EC 3.7.1.5). Catalysed by acylpyruvate hydrolase: 131020991.
  L-Tyrosine + 3,4-Dihydroxy-L-phenylalanine <=> Dopaquinone. 3,4-Dihydroxy-L-phenylalanine + L-Tyrosine + Oxygen <=> Dopaquinone + 3,4-Dihydroxy-L-phenylalanine + H2O (R02078, EC 1.10.3.1). Catalysed by polyphenol oxidase: 130991904, 131012178, 131026436, 131026438, 131026441, 131026557, 131026569.
  Mandelonitrile <=> Hydrogen cyanide. Mandelonitrile <=> Hydrogen cyanide + Benzaldehyde (R01767, EC 4.1.2.10). Catalysed by (R)-mandelonitrile lyase: 131013069.
  Mandelonitrile <=> Prunasin. Prunasin + H2O <=> Mandelonitrile + D-Glucose (R02558, EC 3.2.1.21). Catalysed by beta-glucosidase: 130986997, 131015985, 131022085; beta-glucosidase: 130997553, 131006746, 131020433, 131022759, 131023090, 131026613; beta-glucosidase: 130990302.
  Prunasin <=> Amygdalin. Prunasin + D-Glucose <=> Amygdalin + H2O (R02985, EC 3.2.1.21). Catalysed by beta-glucosidase: 130986997, 131015985, 131022085; beta-glucosidase: 130997553, 131006746, 131020433, 131022759, 131023090, 131026613; beta-glucosidase: 130990302.
  L-Phenylalanine <=> Phenylacetaldehyde. L-Phenylalanine + Oxygen + H2O <=> Phenylacetaldehyde + CO2 + Ammonia + Hydrogen peroxide (R11918, EC 4.1.1.109). Catalysed by phenylacetaldehyde synthase: 131013634.
  Caffeate <=> Caffeoyl-CoA. ATP + Caffeate + CoA <=> AMP + Diphosphate + Caffeoyl-CoA (R01943, EC 6.2.1.12). Catalysed by 4-coumarate--CoA ligase: 130987796, 130988706, 131008582.
  Caffeoyl-CoA <=> Eriodictyol chalcone. Caffeoyl-CoA + 3 Malonyl-CoA <=> Eriodictyol chalcone + 4 CoA + 3 CO2 (R07988, EC 2.3.1.74). Catalysed by chalcone synthase: 130991858, 130999726, 130999730.
  Quercetin <=> Isoquercitrin. Isoquercitrin + H2O <=> Quercetin + beta-D-Glucose (R13065, EC 3.2.1.21). Catalysed by beta-glucosidase: 130997553, 131006746, 131020433, 131022759, 131023090, 131026613; beta-glucosidase: 130990302.
  Dihydrokaempferol <=> cis-3,4-Leucopelargonidin. cis-3,4-Leucopelargonidin + 2-Oxoglutarate + Oxygen <=> Dihydrokaempferol + Succinate + CO2 + H2O (R06540, EC 1.14.20.4). Catalysed by anthocyanidin synthase: 130994631.
  Caffeate <=> Ferulate. S-Adenosyl-L-methionine + Caffeate <=> S-Adenosyl-L-homocysteine + Ferulate (R03366, EC 2.1.1.68). Catalysed by caffeic acid 3-O-methyltransferase / acetylserotonin O-methyltransferase / flavone 3'-O-methyltransferase: 130993304, 130999983.
  Ferulate <=> Feruloyl-CoA. ATP + Ferulate + CoA <=> AMP + Diphosphate + Feruloyl-CoA (R02194, EC 6.2.1.12). Catalysed by 4-coumarate--CoA ligase: 130987796, 130988706, 131008582.
  5-Hydroxyferuloyl-CoA <=> Sinapoyl-CoA. 5-Hydroxyferuloyl-CoA + S-Adenosyl-L-methionine <=> Sinapoyl-CoA + S-Adenosyl-L-homocysteine (R06578, EC 2.1.1.104). Catalysed by caffeoyl-CoA O-methyltransferase: 130988489, 130988495, 131014790.
  Ferulate <=> 5-Hydroxyferulic acid. Ferulate + NADPH + H+ + Oxygen <=> 5-Hydroxyferulic acid + NADP+ + H2O (R07440, EC 1.14.13.-). Catalysed by ferulate-5-hydroxylase: 130986685, 131000998, 131021661.
  5-Hydroxyferulic acid <=> Sinapate. S-Adenosyl-L-methionine + 5-Hydroxyferulic acid <=> S-Adenosyl-L-homocysteine + Sinapate (R02379, EC 2.1.1.68). Catalysed by caffeic acid 3-O-methyltransferase / acetylserotonin O-methyltransferase / flavone 3'-O-methyltransferase: 130993304, 130999983.
  Sinapate <=> Sinapoyl-CoA. ATP + Sinapate + CoA <=> AMP + Diphosphate + Sinapoyl-CoA (R02221, EC 6.2.1.12). Catalysed by 4-coumarate--CoA ligase: 130987796, 130988706, 131008582.
  5-Hydroxyferulic acid <=> 5-Hydroxyferuloyl-CoA. 5-Hydroxyferulic acid + CoA + ATP <=> 5-Hydroxyferuloyl-CoA + AMP + Diphosphate (R06583, EC 6.2.1.12). Catalysed by 4-coumarate--CoA ligase: 130987796, 130988706, 131008582.
  4-Coumaryl alcohol <=> p-Hydroxyphenyl lignin (R04007, EC 1.11.1.7). Catalysed by peroxidase: 130985395, 130986597, 130988363, 130988791, 130993534, 130993695, 130995968, 130996620, 131000068, 131004559, 131009264, 131016163, 131016241, 131021342, 131021695; peroxiredoxin 6: 131024707.
  5-O-Caffeoylshikimic acid <=> Caffeate. 5-O-Caffeoylshikimic acid + H2O <=> Caffeate + Shikimate (R10701, EC 3.1.1.-). Catalysed by caffeoylshikimate esterase: 130995368, 131023944.
  Coniferyl alcohol <=> Guaiacyl lignin (R02596, EC 1.11.1.7). Catalysed by peroxidase: 130985395, 130986597, 130988363, 130988791, 130993534, 130993695, 130995968, 130996620, 131000068, 131004559, 131009264, 131016163, 131016241, 131021342, 131021695; peroxiredoxin 6: 131024707.
  Sinapyl alcohol <=> Syringyl lignin (R03919, EC 1.11.1.7). Catalysed by peroxidase: 130985395, 130986597, 130988363, 130988791, 130993534, 130993695, 130995968, 130996620, 131000068, 131004559, 131009264, 131016163, 131016241, 131021342, 131021695; peroxiredoxin 6: 131024707.
  2,3-Bisphospho-D-glycerate <=> 2-Phospho-D-glycerate. 2,3-Bisphospho-D-glycerate + H2O <=> 2-Phospho-D-glycerate + Orthophosphate (R09532, EC 3.1.3.80). Catalysed by multiple inositol-polyphosphate phosphatase / 2,3-bisphosphoglycerate 3-phosphatase: 131002005.
  D-Fructose 6-phosphate <=> D-Fructose 1,6-bisphosphate. Diphosphate + D-Fructose 6-phosphate <=> Orthophosphate + D-Fructose 1,6-bisphosphate (R00764, EC 2.7.1.90). Catalysed by diphosphate-dependent phosphofructokinase: 130995311.
  D-Ribulose 5-phosphate <=> D-Ribulose. ATP + D-Ribulose <=> ADP + D-Ribulose 5-phosphate (R01526, EC 2.7.1.47). Catalysed by D-ribulokinase: 131004937; D-ribulokinase: 131005486.
  GTP <=> GMP. GTP + H2O <=> GMP + Diphosphate (R00426, EC 3.6.1.9). Catalysed by ectonucleotide pyrophosphatase/phosphodiesterase family member 1/3: 130986415, 131004899.
  GMP <=> GDP. GDP + H2O <=> GMP + Orthophosphate (R00328, EC 3.6.1.5). Catalysed by apyrase: 130995795; apyrase: 130992591, 131026219, 131026221.
  GDP <=> GTP. GTP + H2O <=> GDP + Orthophosphate (R00335, EC 3.6.1.5). Catalysed by apyrase: 130995795; apyrase: 130992591, 131026219, 131026221.
  GTP <=> Guanosine 3'-diphosphate 5'-triphosphate. ATP + GTP <=> AMP + Guanosine 3'-diphosphate 5'-triphosphate (R00429, EC 2.7.6.5). Catalysed by GTP pyrophosphokinase: 130995385, 131004094, 131013110, 131021612, 131021640.
  Guanosine 3'-diphosphate 5'-triphosphate <=> Guanosine 3',5'-bis(diphosphate). Guanosine 3'-diphosphate 5'-triphosphate + H2O <=> Guanosine 3',5'-bis(diphosphate) + Orthophosphate (R03409, EC 3.6.1.11). Catalysed by exopolyphosphatase: 131026358.
  GDP <=> GTP. GTP + Pyruvate <=> GDP + Phosphoenolpyruvate (R00430, EC 2.7.1.40). Catalysed by pyruvate kinase: 130991310, 130992772, 130993229, 130993411, 130997909, 130999597, 131003251, 131005240, 131014594, 131014624, 131014762.
  GTP <=> 3',5'-Cyclic GMP. GTP <=> 3',5'-Cyclic GMP + Diphosphate (R00434, EC 4.6.1.2). Catalysed by phytosulfokine receptor 1: 130996294.
  Guanine <=> GMP. GMP + Diphosphate <=> Guanine + 5-Phospho-alpha-D-ribose 1-diphosphate (R01229, EC 2.4.2.8). Catalysed by hypoxanthine phosphoribosyltransferase: 130994881.
  Guanosine <=> Xanthosine. Guanosine + H2O <=> Xanthosine + Ammonia (R02145, EC 3.5.4.15). Catalysed by guanosine deaminase: 130984997.
  Xanthine <=> Xanthosine 5'-phosphate. Xanthosine 5'-phosphate + Diphosphate <=> Xanthine + 5-Phospho-alpha-D-ribose 1-diphosphate (R02142, EC 2.4.2.8). Catalysed by hypoxanthine phosphoribosyltransferase: 130994881.
  Xanthosine 5'-phosphate <=> Xanthosine. Xanthosine 5'-phosphate + H2O <=> Xanthosine + Orthophosphate (R02719, EC 3.1.3.5). Catalysed by 5'/3'-nucleotidase: 130991338, 130991480, 130993027, 131001064.
  1,7-Dimethylxanthine <=> 1,7-Dimethyluric acid. 1,7-Dimethylxanthine + Oxygen + H2O <=> 1,7-Dimethyluric acid + Hydrogen peroxide (R07977, EC 1.17.3.2). Catalysed by xanthine dehydrogenase/oxidase: 131015788.
  dGTP <=> dGMP. dGTP + H2O <=> dGMP + Diphosphate (R01855, EC 3.6.1.-). Catalysed by XTP/dITP diphosphohydrolase: 131001272.
  Deoxyguanosine <=> dGMP. dGMP + H2O <=> Deoxyguanosine + Orthophosphate (R01968, EC 3.1.3.5, 3.1.3.89). Catalysed by 5'/3'-nucleotidase: 130991338, 130991480, 130993027, 131001064; 5'-deoxynucleotidase: 131005025, 131024432, 131024442.
  Dihydrofolate <=> Folate. Dihydrofolate + NAD+ <=> Folate + NADH + H+ (R02235, EC 1.5.1.3). Catalysed by dihydrofolate reductase / thymidylate synthase: 130986590.
  Folate <=> Tetrahydrofolate. Tetrahydrofolate + 2 NAD+ <=> Folate + 2 NADH + 2 H+ (R00937, EC 1.5.1.3). Catalysed by dihydrofolate reductase / thymidylate synthase: 130986590.
  Tetrahydrofolate <=> 10-Formyltetrahydrofolate. 10-Formyltetrahydrofolate + H2O <=> Formate + Tetrahydrofolate (R00944, EC 3.5.1.10). Catalysed by formyltetrahydrofolate deformylase: 131004366.
  Tetrahydrofolate <=> 5,10-Methenyltetrahydrofolate. 5'-Phosphoribosylglycinamide + 5,10-Methenyltetrahydrofolate + H2O <=> 5'-Phosphoribosyl-N-formylglycinamide + Tetrahydrofolate (R04326, EC 2.1.2.2). Catalysed by phosphoribosylglycinamide formyltransferase: 130985855.
  Folate <=> Tetrahydrofolate. Tetrahydrofolate + 2 NADP+ <=> Folate + 2 NADPH + 2 H+ (R00940, EC 1.5.1.3). Catalysed by dihydrofolate reductase / thymidylate synthase: 130986590.
  Dihydrofolate <=> Folate. Dihydrofolate + NADP+ <=> Folate + NADPH + H+ (R02236, EC 1.5.1.3). Catalysed by dihydrofolate reductase / thymidylate synthase: 130986590.
  Thiosulfate <=> Sulfite. Thiosulfate + Cyanide ion <=> Sulfite + Thiocyanate (R01931, EC 2.8.1.1). Catalysed by thiosulfate/3-mercaptopyruvate sulfurtransferase: 130986017.
  Sulfate <=> Adenylyl sulfate. ADP + Sulfate <=> Orthophosphate + Adenylyl sulfate (R00530, EC 2.7.7.5). Catalysed by sulfate adenylyltransferase (ADP) / adenylylsulfatase: 131009432.
  ADP <=> AMP. ADP + H2O <=> AMP + Orthophosphate (R00122, EC 3.6.1.5). Catalysed by apyrase: 130995795; apyrase: 130992591, 131026219, 131026221.
  AMP <=> Adenosine. ATP + Adenosine <=> ADP + AMP (R00185, EC 2.7.1.20). Catalysed by adenosine kinase: 130997764, 131020539.
  AMP <=> Adenine. AMP + Diphosphate <=> Adenine + 5-Phospho-alpha-D-ribose 1-diphosphate (R00190, EC 2.4.2.7). Catalysed by adenine phosphoribosyltransferase: 130992271, 130995276, 130998626, 131004268, 131025253.
  ATP <=> AMP. ATP + H2O <=> AMP + Diphosphate (R00087, EC 3.6.1.9). Catalysed by ectonucleotide pyrophosphatase/phosphodiesterase family member 1/3: 130986415, 131004899.
  dATP <=> dADP. dATP + Pyruvate <=> dADP + Phosphoenolpyruvate (R01138, EC 2.7.1.40). Catalysed by pyruvate kinase: 130991310, 130992772, 130993229, 130993411, 130997909, 130999597, 131003251, 131005240, 131014594, 131014624, 131014762.
  dADP <=> dAMP. ATP + dAMP <=> ADP + dADP (R01547, EC 2.7.4.3). Catalysed by adenylate kinase: 130987431, 130987546, 130987811, 131003517, 131010186, 131014936, 131016704; adenylate kinase: 131000690.
  dAMP <=> Deoxyadenosine. dAMP + H2O <=> Deoxyadenosine + Orthophosphate (R02088, EC 3.1.3.5, 3.1.3.89). Catalysed by 5'/3'-nucleotidase: 130991338, 130991480, 130993027, 131001064; 5'-deoxynucleotidase: 131005025, 131024432, 131024442.
  Sulfate <=> Adenylyl sulfate. Adenylyl sulfate + H2O <=> AMP + Sulfate (R00531, EC 3.6.2.1). Catalysed by sulfate adenylyltransferase (ADP) / adenylylsulfatase: 131009432.
  Sulfite <=> Sulfate. Sulfite + Oxygen + H2O <=> Sulfate + Hydrogen peroxide (R00533, EC 1.8.3.1). Catalysed by sulfite oxidase: 131016059.
  L-Methionine <=> Methanethiol. L-Methionine + H2O <=> Methanethiol + Ammonia + 2-Oxobutanoate (R00654, EC 4.4.1.11). Catalysed by methionine-gamma-lyase: 130992880.
  L-Methionine <=> 4-Methylthio-2-oxobutanoic acid. L-Methionine + Indolepyruvate <=> 4-Methylthio-2-oxobutanoic acid + L-Tryptophan (R12055, EC 2.6.1.-). Catalysed by aromatic aminotransferase: 130992222.
  1-(5'-Phosphoribosyl)-5-amino-4-imidazolecarboxamide <=> 5-Amino-4-imidazolecarboxyamide. 1-(5'-Phosphoribosyl)-5-amino-4-imidazolecarboxamide + Diphosphate <=> 5-Amino-4-imidazolecarboxyamide + 5-Phospho-alpha-D-ribose 1-diphosphate (R04378, EC 2.4.2.7). Catalysed by adenine phosphoribosyltransferase: 130992271, 130995276, 130998626, 131004268, 131025253.
  IMP <=> Hypoxanthine. IMP + Diphosphate <=> Hypoxanthine + 5-Phospho-alpha-D-ribose 1-diphosphate (R01132, EC 2.4.2.8). Catalysed by hypoxanthine phosphoribosyltransferase: 130994881.
  Dimethylallyl diphosphate <=> tRNA containing 6-isopentenyladenosine. Dimethylallyl diphosphate + tRNA adenine <=> Diphosphate + tRNA containing 6-isopentenyladenosine (R01122, EC 2.5.1.75). Catalysed by tRNA dimethylallyltransferase: 130986911.
  Dimethylallyl diphosphate <=> Isopentenyladenosine-5'-triphosphate. Dimethylallyl diphosphate + ATP <=> Isopentenyladenosine-5'-triphosphate + Diphosphate (R08051, EC 2.5.1.112). Catalysed by adenylate dimethylallyltransferase (cytokinin synthase): 130986359, 130991557, 131016205.
  Isopentenyladenosine-5'-triphosphate <=> trans-Zeatin riboside triphosphate. Isopentenyladenosine-5'-triphosphate + [Reduced NADPH---hemoprotein reductase] + Oxygen <=> trans-Zeatin riboside triphosphate + [Oxidized NADPH---hemoprotein reductase] + H2O (R08053). Catalysed by cytokinin trans-hydroxylase: 131001575.
  3-Methyl-2-oxobutanoic acid <=> [Dihydrolipoyllysine-residue (2-methylpropanoyl)transferase] S-(2-methylpropanoyl)dihydrolipoyllysine. 3-Methyl-2-oxobutanoic acid + Enzyme N6-(lipoyl)lysine <=> [Dihydrolipoyllysine-residue (2-methylpropanoyl)transferase] S-(2-methylpropanoyl)dihydrolipoyllysine + CO2 (R01701, EC 1.2.4.4). Catalysed by 2-oxoisovalerate dehydrogenase E1 component subunit beta: 130992633.
  2-Oxobutanoate <=> 2-(alpha-Hydroxypropyl)thiamine diphosphate. 2-Oxobutanoate + Thiamin diphosphate <=> 2-(alpha-Hydroxypropyl)thiamine diphosphate + CO2 (R10996, EC 1.2.4.4). Catalysed by 2-oxoisovalerate dehydrogenase E1 component subunit beta: 130992633.
  2-(alpha-Hydroxypropyl)thiamine diphosphate <=> Enzyme N6-(S-propyldihydrolipoyl)lysine. 2-(alpha-Hydroxypropyl)thiamine diphosphate + Enzyme N6-(lipoyl)lysine <=> Enzyme N6-(S-propyldihydrolipoyl)lysine + Thiamin diphosphate (R10997, EC 1.2.4.4). Catalysed by 2-oxoisovalerate dehydrogenase E1 component subunit beta: 130992633.
  (S)-3-Methyl-2-oxopentanoic acid <=> [Dihydrolipoyllysine-residue (2-methylpropanoyl)transferase] S-(2-methylbutanoyl)dihydrolipoyllysine. (S)-3-Methyl-2-oxopentanoic acid + Enzyme N6-(lipoyl)lysine <=> [Dihydrolipoyllysine-residue (2-methylpropanoyl)transferase] S-(2-methylbutanoyl)dihydrolipoyllysine + CO2 (R04225, EC 1.2.4.4). Catalysed by 2-oxoisovalerate dehydrogenase E1 component subunit beta: 130992633.
  (S)-2-Methylbutanoyl-CoA <=> [Dihydrolipoyllysine-residue (2-methylpropanoyl)transferase] S-(2-methylbutanoyl)dihydrolipoyllysine. (S)-2-Methylbutanoyl-CoA + Enzyme N6-(dihydrolipoyl)lysine <=> CoA + [Dihydrolipoyllysine-residue (2-methylpropanoyl)transferase] S-(2-methylbutanoyl)dihydrolipoyllysine (R03174, EC 2.3.1.168). Catalysed by 2-oxoisovalerate dehydrogenase E2 component (dihydrolipoyl transacylase): 130991750.
  D-Fructose <=> D-Fructose 6-phosphate. ATP + D-Fructose <=> ADP + D-Fructose 6-phosphate (R00760, EC 2.7.1.1). Catalysed by hexokinase: 131001790, 131007101, 131007136, 131011081, 131013177.
  D-Fructose 1-phosphate <=> Glycerone phosphate. D-Fructose 1-phosphate <=> Glycerone phosphate + D-Glyceraldehyde (R02568, EC 4.1.2.13). Catalysed by fructose-bisphosphate aldolase, class I: 130986137, 130986676, 130986913, 130997952, 131025108.
  alpha-D-Glucose <=> beta-D-Glucose (R01602, EC 5.1.3.3). Catalysed by aldose 1-epimerase: 130987764, 131021301.
  beta-D-Glucose <=> beta-D-Glucose 6-phosphate. ATP + beta-D-Glucose <=> ADP + beta-D-Glucose 6-phosphate (R01600, EC 2.7.1.1). Catalysed by hexokinase: 131001790, 131007101, 131007136, 131011081, 131013177.
  CTP <=> CMP. CTP + H2O <=> CMP + Diphosphate (R00515, EC 3.6.1.9). Catalysed by ectonucleotide pyrophosphatase/phosphodiesterase family member 1/3: 130986415, 131004899.
  CMP <=> Cytidine. CMP + H2O <=> Cytidine + Orthophosphate (R00511, EC 3.1.3.5, 3.1.3.91). Catalysed by 5'/3'-nucleotidase: 130991338, 130991480, 130993027, 131001064; 7-methylguanosine nucleotidase: 130997411.
  Cytidine <=> Uridine. Cytidine + H2O <=> Uridine + Ammonia (R01878, EC 3.5.4.5). Catalysed by cytidine deaminase: 130986407, 131004897.
  Uridine <=> Uracil. Uridine + H2O <=> Uracil + D-Ribose (R01080, EC 3.2.2.3). Catalysed by uridine nucleosidase: 130996582, 130996629.
  Malonate <=> Malonyl-CoA. ATP + Malonate + CoA <=> AMP + Diphosphate + Malonyl-CoA (R12300, EC 6.2.1.76, 6.2.1.-). Catalysed by malonyl-CoA/methylmalonyl-CoA synthetase: 130992468, 131011936.
  Uracil <=> Pseudouridine 5'-phosphate. Uracil + D-Ribose 5-phosphate <=> Pseudouridine 5'-phosphate + H2O (R01055, EC 4.2.1.70). Catalysed by pseudouridylate synthase: 131007080.
  CMP <=> Cytidine. ATP + Cytidine <=> ADP + CMP (R00513, EC 2.7.1.48). Catalysed by uridine kinase: 130986136, 130987530, 130990367, 131003001, 131004597, 131016091.
  CMP <=> Cytidine. UTP + Cytidine <=> UDP + CMP (R00516). Catalysed by uridine kinase: 130986136, 130987530, 130990367, 131003001, 131004597, 131016091.
  CMP <=> Cytidine. GTP + Cytidine <=> GDP + CMP (R00517, EC 2.7.1.48). Catalysed by uridine kinase: 130986136, 130987530, 130990367, 131003001, 131004597, 131016091.
  CMP <=> Cytidine. dATP + Cytidine <=> dADP + CMP (R01548). Catalysed by uridine kinase: 130986136, 130987530, 130990367, 131003001, 131004597, 131016091.
  CMP <=> Cytidine. dGTP + Cytidine <=> dGDP + CMP (R02091). Catalysed by uridine kinase: 130986136, 130987530, 130990367, 131003001, 131004597, 131016091.
  CMP <=> Cytidine. dCTP + Cytidine <=> dCDP + CMP (R02371). Catalysed by uridine kinase: 130986136, 130987530, 130990367, 131003001, 131004597, 131016091.
  CMP <=> Cytidine. dUTP + Cytidine <=> dUDP + CMP (R02372). Catalysed by uridine kinase: 130986136, 130987530, 130990367, 131003001, 131004597, 131016091.
  CTP <=> CDP. CTP + H2O <=> CDP + Orthophosphate (R00569, EC 3.6.1.5). Catalysed by apyrase: 130995795; apyrase: 130992591, 131026219, 131026221.
  CDP <=> CMP. ATP + CMP <=> ADP + CDP (R00512, EC 2.7.4.14). Catalysed by UMP-CMP kinase: 131014417, 131015842, 131022143.
  CDP <=> CMP. CDP + H2O <=> CMP + Orthophosphate (R00514, EC 3.6.1.5). Catalysed by apyrase: 130995795; apyrase: 130992591, 131026219, 131026221.
  dCTP <=> dCMP. dCTP + H2O <=> dCMP + Diphosphate (R01668, EC 3.6.1.12). Catalysed by dCTP diphosphatase: 131022782, 131023065.
  UTP <=> UDP. UTP + H2O <=> UDP + Orthophosphate (R00159, EC 3.6.1.5). Catalysed by apyrase: 130995795; apyrase: 130992591, 131026219, 131026221.
  dUDP <=> dUMP. ATP + dUMP <=> ADP + dUDP (R02098, EC 2.7.4.9). Catalysed by dTMP kinase: 131004507.
  dUMP <=> dCMP. dCMP + H2O <=> dUMP + Ammonia (R01663, EC 3.5.4.12). Catalysed by dCMP deaminase: 131004239.
  Cadaverine <=> 5-Aminopentanal. Cadaverine + H2O + Oxygen <=> 5-Aminopentanal + Ammonia + Hydrogen peroxide (R06740, EC 1.4.3.21). Catalysed by primary-amine oxidase: 130991498, 131025699.
  (S)-2,3,4,5-Tetrahydropyridine-2-carboxylate <=> L-Pipecolate. L-Pipecolate + Oxygen <=> (S)-2,3,4,5-Tetrahydropyridine-2-carboxylate + Hydrogen peroxide (R02204, EC 1.5.3.7). Catalysed by sarcosine oxidase / L-pipecolate oxidase: 131015045.
  L-Serine <=> D-Serine (R00589, EC 5.1.1.18). Catalysed by serine racemase: 130996871.
  L-Serine <=> 5,10-Methylenetetrahydromethanopterin. L-Serine + 5,6,7,8-Tetrahydromethanopterin <=> 5,10-Methylenetetrahydromethanopterin + Glycine + H2O (R09099, EC 2.1.2.1). Catalysed by glycine hydroxymethyltransferase: 130986734, 130991382, 131001323, 131001763, 131010621, 131019027.
  Chitin <=> N-Acetyl-D-glucosamine. Chitin + H2O <=> N-Acetyl-D-glucosamine + Chitin (R01206, EC 3.2.1.14). Catalysed by chitinase: 130987563, 130988122, 130999795, 131014598.
  Chitin <=> Chitobiose. Chitin + H2O <=> Chitobiose + Chitin (R02334, EC 3.2.1.14). Catalysed by chitinase: 130987563, 130988122, 130999795, 131014598.
  Chitobiose <=> N-Acetyl-D-glucosamine. Chitobiose + H2O <=> 2 N-Acetyl-D-glucosamine (R00022, EC 3.2.1.52). Catalysed by hexosaminidase: 131015915, 131015928, 131022174.
  Protoporphyrin <=> Magnesium protoporphyrin. ATP + Protoporphyrin + Magnesium cation + H2O <=> ADP + Orthophosphate + Magnesium protoporphyrin + 2 H+ (R03877, EC 6.6.1.1). Catalysed by magnesium chelatase subunit H: 131001440; magnesium chelatase subunit I: 130985408.
  Magnesium protoporphyrin <=> Magnesium protoporphyrin monomethyl ester. S-Adenosyl-L-methionine + Magnesium protoporphyrin <=> S-Adenosyl-L-homocysteine + Magnesium protoporphyrin monomethyl ester (R04237, EC 2.1.1.11). Catalysed by magnesium-protoporphyrin O-methyltransferase: 130987976.
  Links NADPH + Magnesium protoporphyrin monomethyl ester and NADP+ + Divinylprotochlorophyllide. Magnesium protoporphyrin monomethyl ester + 3 NADPH + 3 H+ + 3 Oxygen <=> Divinylprotochlorophyllide + 3 NADP+ + 5 H2O (R10068, EC 1.14.13.81). Catalysed by magnesium-protoporphyrin IX monomethyl ester (oxidative) cyclase: 131003537.
  Chlorophyllide <=> Chlorophyll a. Chlorophyll a + H2O <=> Chlorophyllide + Phytol (R05618, EC 3.1.1.14). Catalysed by chlorophyllase: 130992773.
  Chlorophyllide <=> Chlorophyll a. Chlorophyllide + Phytyl diphosphate <=> Chlorophyll a + Diphosphate (R06284, EC 2.5.1.62). Catalysed by chlorophyll/bacteriochlorophyll a synthase: 131002620.
  Divinylprotochlorophyllide <=> Protochlorophyllide. Divinylprotochlorophyllide + NADPH + H+ <=> Protochlorophyllide + NADP+ (R06896, EC 1.3.1.75). Catalysed by divinyl chlorophyllide a 8-vinyl-reductase: 130991651.
  Heme <=> Heme O. Heme + H2O + trans,trans-Farnesyl diphosphate <=> Heme O + Diphosphate (R07411, EC 2.5.1.141). Catalysed by heme o synthase: 131022157.
  Heme <=> Biliverdin. Heme + 6 Reduced ferredoxin + 3 Oxygen + 6 H+ <=> Biliverdin + Fe2+ + CO + 6 Oxidized ferredoxin + 3 H2O (R11579, EC 1.14.15.20). Catalysed by heme oxygenase (biliverdin-producing, ferredoxin): 130988367.
  Hydroxyproline <=> L-1-Pyrroline-3-hydroxy-5-carboxylate. Hydroxyproline + NAD+ <=> L-1-Pyrroline-3-hydroxy-5-carboxylate + NADH + H+ (R03291, EC 1.5.1.2). Catalysed by pyrroline-5-carboxylate reductase: 131004678.
  Hydroxyproline <=> L-1-Pyrroline-3-hydroxy-5-carboxylate. Hydroxyproline + NADP+ <=> L-1-Pyrroline-3-hydroxy-5-carboxylate + NADPH + H+ (R03293, EC 1.5.1.2). Catalysed by pyrroline-5-carboxylate reductase: 131004678.
